Phosphatidylethanolamine Biosynthesis PE(16:0/22:6(4Z,8Z,10Z,13Z,16Z,19Z)-OH(7)) (SMP0127213, PW128832)

Organism: Homo sapiens
Category: Metabolic

Summary:
Phosphatidylethanolamines (PE) are a class of phospholipids that incorporate a phosphoric acid headgroup into a diacylglycerol backbone. They are the second most abundant phospholipid in eukaryotic cell membranes, and contrary to phosphatidylcholine, it is concentrated with phosphatidylserine in the cell membrane's inner leaflet. In Homo sapiens, there exist two phosphatidylethanolamine biosynthesis pathways. In the visualization, all enzymes that are dark green in colour are membrane-localized. The first pathway synthesizes phosphatidylethanolamine from ethanolamine via the Kennedy pathway. First, the cytosol-localized enzyme choline/ethanolamine kinase catalyzes the conversion of choline into phosphocholine. Second, choline-phosphate cytidylyltransferase, localized to the endoplasmic reticulum membrane, catalyzes the conversion of phosphocholine to CDP-choline. Last, choline/ethanolaminephosphotransferase catalyzes phosphatidylcholine biosynthesis from CDP-choline. It requires either magnesium or manganese ions as cofactors. Phosphatidylethanolamine is also synthesized from phosphatidylserine at the mitochondrial inner membrane by phosphatidylserine decarboxylase. Phosphatidylserine, itself, is synthesized using a base-exchange reaction with phosphatidylcholine. This reaction is catalyzed by phosphatidylserine synthase which is located in the endoplasmic reticulum membrane.

Reactions among these elements:
1. Ethanolamine + Adenosine triphosphate => O-Phosphoethanolamine + Adenosine diphosphate + Hydrogen Ion; catalysed by Choline/ethanolamine kinase (CHKA)
2. Cytidine triphosphate + O-Phosphoethanolamine => Pyrophosphate + CDP-ethanolamine; catalysed by Ethanolamine-phosphate cytidylyltransferase (PCYT2)

Proteins:
Choline/ethanolamine kinase (CHKB, Q9Y259); Ethanolamine-phosphate cytidylyltransferase (PCYT2, Q99447); PhosphatidylSerine SYnthase; Choline/EthanolaminePhosphoTransferase

Genes in the diagram:
CHKA, PTDSS1, PISD, CEPT1

Metabolites:
Adenosine diphosphate; Adenosine triphosphate; Carbon dioxide; CDP-ethanolamine; Choline; Cytidine monophosphate; Cytidine triphosphate; Ethanolamine; Hydrogen Ion; L-Serine; O-Phosphoethanolamine; Phosphatidylcholine; Pyrophosphate

References:
PMID 22791820, PMID 10893425, PMID 19915674, PMID 1618328, PMID 16554811, PMID 15489334, PMID 9083101, PMID 14702039